A KEGG organism pathway
Organism: Fervidibacillus halotolerans (Prokaryotes > Bacteria > Bacilli > Fervidibacillus)
The steps and any description are KEGG's general ones. This genome's genes are matched to them by orthology.
Only part of this genome's gene assignments is listed here.

Reactions:
- Hydrogen sulfide => L-Cysteine. O-Acetyl-L-serine + Hydrogen sulfide <=> L-Cysteine + Acetate (R00897, EC 2.5.1.47). Catalysed by cysteine synthase: cysK (OE105_12535).

Name of this pathway: Sulfur cycle - Fervidibacillus halotolerans
KEGG pathway fhl01320
Class: Pathway map

Modules complete in this genome:
- Cysteine biosynthesis, serine => cysteine (M00021)
